Plant polysaccharide degradation in Bacillus cereus VD148
Subsystem of AGORA2 Bacillus cereus VD148, a genome-scale metabolic model of Bacillus cereus VD148, version 2.01. It holds 5 reactions and 4 genes.

1. UDP-apiose:apigenin 7-O-beta-D-glucoside 2-O-beta-D-apiofuranosyltransferase
   Apigenin 7-O-beta-D-glucoside + UDP-apiose <=> Apigenin 7-O-[beta-D-apiosyl-(1->2)-beta-D-glucoside] + H+ + UDP  (cytosol)
   Genes: IK3_RS05525

2. Beta-2-1 fructan degradation, extracellular, EC 3.2.1.65
   2 H2O + Kestose (2 fru, 1 glc inulin-type fructo-oligosaccharide) => 2 D-Fructose + D-glucose  (extracellular space)

3. Beta-2-1 fructan degradation, extracellular, EC 3.2.1.65
   4 H2O + Kestopentaose (4 fru, 1 glc inulin-type fructo-oligosaccharide) => 4 D-Fructose + D-glucose  (extracellular space)

4. Beta-2-1 fructan degradation, extracellular, EC 3.2.1.65
   3 H2O + Kestotetraose (3 fru, 1 glc inulin-type fructo-oligosaccharide) => 3 D-Fructose + D-glucose  (extracellular space)

5. sucrose hydrolyzing enzyme, EC 3.2.1.26
   H2O + Sucrose => D-Fructose + D-glucose  (cytosol)
   Genes: WP_001044715.1 or WP_000415210.1 or IK3_RS07540
   MetaNetX MNXR93687

Genes: IK3_RS05525, WP_001044715.1, WP_000415210.1, IK3_RS07540